One subsystem of Path2Models BMID000000142586, a genome-scale metabolic model of Brucella melitensis (strain M28): 15 reactions and 18 genes.
The model assigns no subsystems; reactions are grouped by the KEGG pathway of their KEGG reaction, so a group may be only a fragment of its pathway. Arrows are two-way because the pipeline did not curate directions.

1. Biotinyl-5'-AMP:apo-[carboxylase] ligase (AMP-forming), EC 6.3.4.10, 6.3.4.11, 6.3.4.15, 6.3.4.9
   H(+) + AMP + Holo-[carboxylase] <=> biotinyl-5'-AMP + Apo-[carboxylase]  (intracellular)
   Genes: BM28_A0828

2. biotin:CoA ligase (AMP-forming), EC 6.2.1.11, 6.3.4.10, 6.3.4.11, 6.3.4.15, 6.3.4.9
   H(+) + ATP + biotin <=> diphosphate(3-) + biotinyl-5'-AMP  (intracellular)
   Genes: BM28_A0828

3. dethiobiotin:sulfur sulfurtransferase, EC 2.8.1.6
   2 H(+) + dethiobiotin(1-) + 2 S-adenosyl-L-methionine + 2 e(-) + a sulfur acceptor <=> biotin + 2 5'-deoxyadenosine + 2 L-methionine zwitterion  (intracellular)
   Genes: BM28_B0469

4. 7,8-Diaminononanoate:carbon-dioxide cyclo-ligase, EC 6.3.3.3
   3 H(+) + dethiobiotin(1-) + ADP + phosphate <=> 7,8-diaminononanoate cation + CO(2) + ATP  (intracellular)
   Genes: BM28_B0467

5. 6-Carboxyhexanoyl-CoA:L-alanine C-carboxyhexanoyltransferase (decarboxylating), EC 2.3.1.47
   H(+) + L-alanine zwitterion + pimeloyl-CoA(5-) <=> 8-amino-7-oxononanoic acid zwitterion + CoA + CO(2)  (intracellular)
   Genes: BM28_B0468

6. S-Adenosyl-L-methionine:8-amino-7-oxononanoate aminotransferase, EC 2.6.1.62
   8-amino-7-oxononanoic acid zwitterion + S-adenosyl-L-methionine <=> 7,8-diaminononanoate cation + S-adenosyl-4-methylthio-2-oxobutanoate  (intracellular)
   Genes: BM28_B0466

7. RXN-11484.c, EC 2.3.1.47
   8-amino-7-oxononanoic acid zwitterion + CO(2) + holo-[acyl-carrier protein] <=> Pimelyl-[acyl-carrier protein] + L-alanine zwitterion  (intracellular)
   Genes: BM28_B0468

8. glutaryl-[acp]-methyl-ester:malonyl-[acyl-carrier protein] C-acyltransferase (decarboxylating), EC 2.3.1.179, 2.3.1.41
   CO(2) + holo-[acyl-carrier protein] + 3-Ketopimeloyl-[acp] methyl ester <=> carboxyacetyl-[acyl-carrier protein] + Glutaryl-[acp] methyl ester  (intracellular)
   Genes: BM28_A2160 or BM28_A0480 or BM28_A0860 or BM28_A0861

9. glutaryl-[acp]-methyl-ester:NADP+ oxidoreductase, EC 1.3.1.10
   H(+) + NADPH + Enoylglutaryl-[acp] methyl ester <=> NADP(+) + Glutaryl-[acp] methyl ester  (intracellular)
   Genes: BM28_A0442 or BM28_A2159

10. 3-hydroxyglutaryl-[acp]-methyl-ester:NADP+ oxidoreductase, EC 1.1.1.100
   H(+) + NADPH + 3-Ketoglutaryl-[acp] methyl ester <=> NADP(+) + 3-Hydroxyglutaryl-[acp] methyl ester  (intracellular)
   Genes: BM28_A0478 or BM28_A2024 or BM28_B0031 or BM28_B0367 or BM28_B0742 or BM28_B0991

11. 3-hydroxyglutaryl-[acp]-methyl-ester hydro-lyase, EC 4.2.1.59
   H2O + Enoylglutaryl-[acp] methyl ester <=> 3-Hydroxyglutaryl-[acp] methyl ester  (intracellular)
   Genes: BM28_A1160

12. 3-hydroxypimeloyl-[acp]-methyl-ester:NADP+ oxidoreductase, EC 1.1.1.100
   H(+) + NADPH + 3-Ketopimeloyl-[acp] methyl ester <=> NADP(+) + 3-Hydroxypimeloyl-[acp] methyl ester  (intracellular)
   Genes: BM28_A0478 or BM28_A2024 or BM28_B0031 or BM28_B0367 or BM28_B0742 or BM28_B0991

13. 3-hydroxypimeloyl-[acp]-methyl-ester hydro-lyase, EC 4.2.1.59
   H2O + Enoylpimeloyl-[acp] methyl ester <=> 3-Hydroxypimeloyl-[acp] methyl ester  (intracellular)
   Genes: BM28_A1160

14. pimelyl-[acyl-carrier protein]-methyl-ester:NADP+ oxidoreductase, EC 1.3.1.10
   H(+) + NADPH + Enoylpimeloyl-[acp] methyl ester <=> Pimelyl-[acyl-carrier protein] methyl ester + NADP(+)  (intracellular)
   Genes: BM28_A0442 or BM28_A2159

15. malonyl-[acyl-carrier protein]-methyl-ester:malonyl-[acyl-carrier protein] C-acyltransferase, EC 2.3.1.179, 2.3.1.41
   CO(2) + holo-[acyl-carrier protein] + 3-Ketoglutaryl-[acp] methyl ester <=> carboxyacetyl-[acyl-carrier protein] + Malonyl-[acp] methyl ester  (intracellular)
   Genes: BM28_A2160 or BM28_A0480 or BM28_A0860 or BM28_A0861

Genes: BM28_A0828, BM28_B0469, BM28_B0467, BM28_B0466, BM28_B0468, BM28_A0478, BM28_A2024, BM28_B0031, BM28_B0367, BM28_B0742, BM28_B0991, BM28_A1160, BM28_A0442, BM28_A2159, BM28_A2160, BM28_A0480, BM28_A0860, BM28_A0861

Subsystem: Biotin metabolism